Histidine metabolism in Clostridium sp. SS2/1
Subsystem of AGORA 1.03 Clostridium sp. SS2/1, a genome-scale metabolic model of Clostridium sp. SS2/1. It holds 12 reactions and 12 genes.

1. ATP phosphoribosyltransferase, EC 2.4.2.17
   ATP + 5-Phospho-alpha-D-ribose 1-diphosphate => Diphosphate + 1-(5-Phosphoribosyl)-ATP  (cytosol)
   Genes: 411484.7.peg.481 and 411484.7.peg.482

2. phosphoribosyl-ATP pyrophosphatase, EC 3.6.1.31
   H2O + 1-(5-Phosphoribosyl)-ATP => H+ + Diphosphate + 1-(5-Phosphoribosyl)-AMP  (cytosol)
   Genes: 411484.7.peg.478

3. phosphoribosyl-AMP cyclohydrolase, EC 3.5.4.19
   H2O + 1-(5-Phosphoribosyl)-AMP => 1-(5-Phosphoribosyl)-5-[(5-phosphoribosylamino)methylideneamino]imidazole-4-carboxamide  (cytosol)
   Genes: 411484.7.peg.478

4. 1-(5-phosphoribosyl)-5-[(5-phosphoribosylamino)methylideneamino)imidazole-4-carboxamide isomerase, EC 5.3.1.16
   1-(5-Phosphoribosyl)-5-[(5-phosphoribosylamino)methylideneamino]imidazole-4-carboxamide <=> 5-[(5-phospho-1-deoxyribulos-1-ylamino)methylideneamino]-1-(5-phosphoribosyl)imidazole-4-carboxamide  (cytosol)
   Genes: 411484.7.peg.2706

5. Imidazole-glycerol-3-phosphate synthase, EC 2.4.2.-, 4.1.3.-, 4.3.2.
   L-glutamine + 5-[(5-phospho-1-deoxyribulos-1-ylamino)methylideneamino]-1-(5-phosphoribosyl)imidazole-4-carboxamide => 5-Amino-1-(5-Phospho-D-ribosyl)imidazole-4-carboxamide + D-erythro-1-(Imidazol-4-yl)glycerol 3-phosphate + L-glutamate(1-) + H+  (cytosol)
   Genes: 411484.7.peg.1863 or 411484.7.peg.676

6. imidazoleglycerol-phosphate dehydratase, EC 4.2.1.19
   D-erythro-1-(Imidazol-4-yl)glycerol 3-phosphate => H2O + 3-(Imidazol-4-yl)-2-oxopropyl phosphate  (cytosol)
   Genes: 411484.7.peg.479

7. Histidinol-phosphate aminotransferase (EC 2.6.1.9)
   2-Oxoglutarate + L-Histidinol phosphate <=> L-glutamate(1-) + 3-(Imidazol-4-yl)-2-oxopropyl phosphate  (cytosol)
   Genes: 411484.7.peg.104

8. histidinol-phosphatase, EC 3.1.3.15
   H2O + L-Histidinol phosphate => L-Histidinol + phosphate  (cytosol)
   Genes: 411484.7.peg.1740 or 411484.7.peg.2192

9. histidinol dehydrogenase, EC 1.1.1.23
   H2O + L-Histidinol + 2 NAD+ => 3 H+ + L-histidine + 2 NADH  (cytosol)
   Genes: 411484.7.peg.480

10. L-histidinol:NAD+ oxidoreductase
   L-Histidinol + NAD+ <=> H+ + L-Histidinal + NADH  (cytosol)
   Genes: 411484.7.peg.480

11. L-histidinal:NAD+ oxidoreductase
   H2O + L-Histidinal + NAD+ => 2 H+ + L-histidine + NADH  (cytosol)
   Genes: 411484.7.peg.480

12. Imidazole Acetaldeyde Dehydrogenase, EC 1.2.1.3
   H2O + imidazole-4-acetaldehyde + NAD+ => 2 H+ + imidazol-4-ylacetate + NADH  (cytosol)
   Genes: 411484.7.peg.342